De Novo Triacylglycerol Biosynthesis TG(20:1(11Z)/22:5(4Z,7Z,10Z,13Z,16Z)/22:1(13Z)) (SMP0155515, PW157184)

Organism: Bos taurus
Category: Metabolite Pathway / Metabolic
Propagated by homology from SMP0022884

Description:
A triglyceride (TG, triacylglycerol, TAG, or triacylglyceride) is an ester derived from glycerol and three fatty acids. Triglycerides are the main constituents of body fat in humans and other animals, as well as vegetable fat. They are also present in the blood to enable the bidirectional transference of adipose fat and blood glucose from the liver, and are a major component of human skin oils. (Wikipedia) De novo biosynthesis of triglycerides is also known as the phosphatidic acid pathway, and it is mainly associated with the liver and adipose tissue. All membrane-localized enzymes are coloured dark green in the image. First, dihydroxyacetone phosphate (or glycerone phosphate) from glycolysis is used by the cytosolic enzyme glycerol-3-phosphate dehydrogenase [NAD(+)] to synthesize sn-glycerol 3-phosphate. Second, the mitochondrial outer membrane enzyme glycerol-3-phosphate acyltransferase esterifies an acyl-group to the sn-1 position of sn-glycerol 3-phosphate to form 1-acyl-sn-glycerol 3-phosphate (lysophosphatidic acid or LPA). The next three steps are localized to the endoplasmic reticulum membrane. The enzyme 1-acyl-sn-glycerol-3-phosphate acyltransferase converts LPA into phosphatidic acid (1,2-diacyl-sn-glycerol 3-phosphate) by esterifying an acyl-group to the sn-2 position of the glycerol backbone. Next, magnesium-dependent phosphatidate phosphatase catalyzes the conversion of phosphatidic acid into diacylglycerol. Last, the enzyme diacylglycerol O-acyltransferase synthesizes triacylglycerol from diacylglycerol and a fatty acyl-CoA.

Reactions among these elements:
1. Dihydroxyacetone phosphate + NADH => Glycerol 3-phosphate + NAD; enzyme: Glycerol-3-phosphate dehydrogenase [NAD(+)], cytoplasmic (GPD1)
2. Gondoyl-CoA + Glycerol 3-phosphate => Coenzyme A + LysoPA(20:1(11Z)/0:0); enzyme: Glycerol-3-phosphate acyltransferase (GNPAT)
3. LysoPA(20:1(11Z)/0:0) + Osbondoyl-CoA => Coenzyme A + PA(20:1(11Z)/22:5(4Z,7Z,10Z,13Z,16Z)); enzyme: 1-Acyl-sn-glycerol-3-phosphate acyltransferase (AGPAT1)
4. PA(20:1(11Z)/22:5(4Z,7Z,10Z,13Z,16Z)) + Water => DG(20:1(11Z)/22:5(4Z,7Z,10Z,13Z,16Z)/0:0) + Phosphate; enzyme: Phosphatidate phosphatase
5. DG(20:1(11Z)/22:5(4Z,7Z,10Z,13Z,16Z)/0:0) + Erucoyl-CoA => TG(20:1(11Z)/22:5(4Z,7Z,10Z,13Z,16Z)/22:1(13Z)) + Coenzyme A; enzyme: Diacylglycerol O-acyltransferase

Proteins:
Glycerol-3-phosphate dehydrogenase [NAD(+)], cytoplasmic (GPD1, Q5EA88)

Metabolites:
Coenzyme A; DG(20:1(11Z)/22:5(4Z,7Z,10Z,13Z,16Z)/0:0); Dihydroxyacetone phosphate; Erucoyl-CoA; Glycerol 3-phosphate; Gondoyl-CoA; Hydrogen Ion; LysoPA(20:1(11Z)/0:0); NAD; NADH; Osbondoyl-CoA; PA(20:1(11Z)/22:5(4Z,7Z,10Z,13Z,16Z)); Phosphate; TG(20:1(11Z)/22:5(4Z,7Z,10Z,13Z,16Z)/22:1(13Z)); Water

References:
PMID 16305752, PMID 16276094, PMID 11860120, PMID 19393038, PMID 11827942, PMID 12077321